Cholesterol metabolism in Alistipes shahii WAL 8301
Subsystem of AGORA2 Alistipes shahii WAL 8301, a genome-scale metabolic model of Alistipes shahii WAL 8301, version 2.01. It holds 4 reactions and 2 genes.

- Dimethylallyl diphosphate + Isopentenyl diphosphate => Geranyl diphosphate + Diphosphate in the cytosol. Dimethylallyltranstransferase (EC 2.5.1.1), encoded by unknown genes and g.3099.peg.1022 and unknown gene.
- Geranyl diphosphate + Isopentenyl diphosphate => Farnesyl diphosphate + Diphosphate in the cytosol. Geranyltranstransferase (EC 2.5.1.10), encoded by unknown genes and g.3099.peg.1022.
- Farnesyl diphosphate + Isopentenyl diphosphate => 2-trans,6-trans,10-trans-geranylgeranyl diphosphate(3-) + Diphosphate in the cytosol. Farnesyltranstransferase (EC 2.5.1.29), encoded by g.3099.peg.1022.
- Farnesyl diphosphate + Isopentenyl diphosphate => Diphosphate + trans,trans,cis-Geranylgeranyl diphosphate in the cytosol. Farnesyltranstransferase (Trans, Trans, Cis-Geranylgeranyl Diphosphate-Generating) (EC 2.5.1.-), encoded by g.3099.peg.2002.